Transport in Prevotella dentalis DSM 3688
Subsystem of KBase model GCF_000242335.1, a genome-scale metabolic model of Prevotella dentalis DSM 3688. It holds 29 reactions and 16 genes.
The model file names no subsystems; reactions are grouped by the subsystem or pathway that their identifiers have in BiGG, VMH, KEGG or MetaCyc, so a group may be only a fragment of its pathway.

1. ADNt2r
   H+ [extracellular space] + Adenosine [extracellular space] <-> H+ [cytosol] + Adenosine [cytosol]
   Genes: PREDE_RS03325

2. Lead (Pb+2) ABC transporter
   H2O [cytosol] + ATP [cytosol] + Pb [cytosol] -> ADP [cytosol] + Phosphate [cytosol] + H+ [cytosol] + Pb [extracellular space]
   Genes: PREDE_RS04140 and PREDE_RS11530

3. deoxyuridine transport in via proton symport
   H+ [extracellular space] + Deoxyuridine [extracellular space] <-> H+ [cytosol] + Deoxyuridine [cytosol]
   Genes: PREDE_RS03325

4. INSt2r
   H+ [extracellular space] + Inosine [extracellular space] <-> H+ [cytosol] + Inosine [cytosol]
   Genes: PREDE_RS03325

5. Transport of cytidine, extracellular
   H+ [extracellular space] + Cytidine [extracellular space] <-> H+ [cytosol] + Cytidine [cytosol]
   Genes: PREDE_RS03325

6. Transport of thymidine, extracellular
   H+ [extracellular space] + Thymidine [extracellular space] <-> H+ [cytosol] + Thymidine [cytosol]
   Genes: PREDE_RS03325

7. chromate transport out via proton antiport, EC 2.A.51.-.-
   H+ [extracellular space] + chromate [cytosol] <-> H+ [cytosol] + chromate [extracellular space]
   Genes: PREDE_RS05505 and PREDE_RS05500

8. cytochrome oxidase bo3 (ubiquinol-8: 2.5 protons)
   0.5 O2 [cytosol] + 2.5 H+ [cytosol] + Ubiquinol-8 [cytosol] -> H2O [cytosol] + 2.5 H+ [extracellular space] + Ubiquinone-8 [cytosol]
   Genes: (PREDE_RS10950 and PREDE_RS10955) or PREDE_RS07220

9. Transport of deoxyadenosine, extracellular
   H+ [extracellular space] + Deoxyadenosine [extracellular space] <-> H+ [cytosol] + Deoxyadenosine [cytosol]
   Genes: PREDE_RS03325

10. Transport of deoxycytidine, extracellular
   H+ [extracellular space] + Deoxycytidine [extracellular space] <-> H+ [cytosol] + Deoxycytidine [cytosol]
   Genes: PREDE_RS03325

11. deoxyguanosine transport in via proton symport
   H+ [extracellular space] + Deoxyguanosine [extracellular space] <-> H+ [cytosol] + Deoxyguanosine [cytosol]
   Genes: PREDE_RS03325

12. Xanthine ion-coupled transport, EC 2.A.40.-.-
   H+ [extracellular space] + XAN [extracellular space] <-> H+ [cytosol] + XAN [cytosol]
   Genes: PREDE_RS08215

13. deoxyinosine transport in via proton symport
   H+ [extracellular space] + Deoxyinosine [extracellular space] <-> H+ [cytosol] + Deoxyinosine [cytosol]
   Genes: PREDE_RS03325

14. ATP phosphohydrolase (vitamin B12-importing), EC 3.6.3.33
   H2O [cytosol] + ATP [cytosol] + Vitamin B12r [extracellular space] -> ADP [cytosol] + Phosphate [cytosol] + H+ [cytosol] + Vitamin B12r [cytosol]
   Genes: PREDE_RS03905 and PREDE_RS03910

15. Mg2+-importing ATPase, EC 3.6.3.2, 7.2.2.m
   H2O [cytosol] + ATP [cytosol] + Mg [extracellular space] -> ADP [cytosol] + Phosphate [cytosol] + H+ [cytosol] + Mg [cytosol]

16. Proton sodium antiport
   H+ [cytosol] + Na+ [extracellular space] <-> H+ [extracellular space] + Na+ [cytosol]
   Genes: PREDE_RS06305 or PREDE_RS05280 or PREDE_RS05280

17. Guanosine ion-coupled transport
   H+ [extracellular space] + Guanosine [extracellular space] <-> H+ [cytosol] + Guanosine [cytosol]
   Genes: PREDE_RS03325

18. chlorideion transport out via diffusion
   Cl- [cytosol] <-> Cl- [extracellular space]
   Genes: PREDE_RS10085

19. Hypoxanthine ion-coupled transport
   H+ [extracellular space] + HYXN [extracellular space] <-> H+ [cytosol] + HYXN [cytosol]
   Genes: PREDE_RS02930

20. O2 transport via diffusion
   O2 [extracellular space] <-> O2 [cytosol]

21. Vitamin ABC transport
   H2O [cytosol] + ATP [cytosol] + Vitamin B12 [extracellular space] -> ADP [cytosol] + Phosphate [cytosol] + H+ [cytosol] + Vitamin B12 [cytosol]
   Genes: PREDE_RS03905 and PREDE_RS03910

22. Uracil permease, EC 2.A.40.-.-
   H+ [extracellular space] + Uracil [extracellular space] <-> H+ [cytosol] + Uracil [cytosol]
   Genes: PREDE_RS09995

23. CO2 transporter via diffusion
   CO2 [extracellular space] <-> CO2 [cytosol]

24. cobalt transport in/out via permease (no H+)
   Co2+ [extracellular space] -> Co2+ [cytosol]

25. sulfate transport in via proton symport, EC 2.A.53.-.-
   Sulfate [extracellular space] + H+ [extracellular space] -> Sulfate [cytosol] + H+ [cytosol]

26. ZN2t4
   Zn2+ [extracellular space] + H+ [cytosol] + K+ [cytosol] -> Zn2+ [cytosol] + H+ [extracellular space] + K+ [extracellular space]

27. ammonium transport out via K+ antiport
   NH3 [extracellular space] + K+ [cytosol] -> NH3 [cytosol] + K+ [extracellular space]

28. Copper transport via ABC system
   H2O [cytosol] + ATP [cytosol] + Cu2+ [extracellular space] -> ADP [cytosol] + Phosphate [cytosol] + Cu2+ [cytosol] + H+ [cytosol]
   Genes: PREDE_RS04140 and PREDE_RS11530

29. Copper-transporting ATPase, EC 3.6.3.-, 3.6.3.4, 3.A.3.-.-
   H2O [cytosol] + ATP [cytosol] + Cu2+ [cytosol] -> ADP [cytosol] + Phosphate [cytosol] + Cu2+ [extracellular space] + H+ [cytosol]
   Genes: PREDE_RS04140 and PREDE_RS11530

Genes: PREDE_RS03325, PREDE_RS04140, PREDE_RS11530, PREDE_RS05505, PREDE_RS05500, PREDE_RS10950, PREDE_RS10955, PREDE_RS07220, PREDE_RS08215, PREDE_RS03905, PREDE_RS03910, PREDE_RS06305, PREDE_RS05280, PREDE_RS10085, PREDE_RS02930, PREDE_RS09995